bin_2_unicycler (gzampieri/coco_paper): Nitrogen metabolism
Organism: an organism or community that the file does not name
13 reactions and 13 genes.
The model file names no subsystems; reactions are grouped by the subsystem or pathway that their identifiers have in BiGG, VMH, KEGG or MetaCyc, so a group may be only a fragment of its pathway.

reaction | equation | compartment | EC | gene rule | PMID
Agmatine deaminase | Agmatine + H2O -> H+ + Ammonium + N-Carbamoylputrescine | cytosol | 3.5.3.12 | bin_2_unicycler__1_106 | -
N-carbamoylputrescine amidohydrolase | 2 H+ + 2 H2O + N-Carbamoylputrescine -> Bicarbonate + Ammonium + Putrescine | cytosol | - | bin_2_unicycler__1_105 | -
Allantoinase | Allantoin + H2O -> Allantoate + H+ | cytosol | 3.5.2.5 | - | -
GLYCL 2 | CO2 + 5,10-Methylenetetrahydrofolate + NADH + Ammonium -> Glycine + NAD+ + 5,6,7,8-Tetrahydrofolate | cytosol | 2.1.2.10 | bin_2_unicycler__26_30 | -
Carboxylic acid dissociation | CO2 + H2O <-> Carbonic acid | cytosol | - | bin_2_unicycler__16_53 | -
Nitrate reductase (Ubiquinol-8) | Ubiquinol-8 [cytosol] + Nitrate [periplasm] -> Ubiquinone-8 [cytosol] + H2O [periplasm] + Nitrite [periplasm] | several | - | bin_2_unicycler__10_53 or (bin_2_unicycler__10_53 and bin_2_unicycler__10_72 and bin_2_unicycler__10_73) | -
Nitrite Reductase (Ubiquinole-8, periplasm) | 3 Ubiquinol-8 [cytosol] + 2 H+ [periplasm] + Nitrite [periplasm] -> 3 Ubiquinone-8 [cytosol] + 2 H2O [periplasm] + Ammonium [periplasm] | several | - | bin_2_unicycler__4_92 and bin_2_unicycler__4_93 | -
Nitrite Reductase (Menaquinole-8, periplasm) | 3 Menaquinol 8 [cytosol] + 2 H+ [periplasm] + Nitrite [periplasm] -> 3 Menaquinone 8 [cytosol] + 2 H2O [periplasm] + Ammonium [periplasm] | several | - | bin_2_unicycler__4_92 and bin_2_unicycler__4_93 | -
Nitrate reductase (Menaquinol-8) (periplasm) | Menaquinol 8 [cytosol] + Nitrate [periplasm] -> Menaquinone 8 [cytosol] + H2O [periplasm] + Nitrite [periplasm] | several | 1.7.99.4 | bin_2_unicycler__10_53 | -
Nitrate reductase (Cytochrome c) periplasmic | 4 H+ [cytosol] + Nitrate [cytosol] + 2 Ferrocytochrome C [cytosol] -> H2O [cytosol] + Nitrite [cytosol] + 2 H+ [periplasm] + 2 Ferricytochrome c [cytosol] | several | - | bin_2_unicycler__24_23 | -
Nitric oxide reductase (rubredoxin) | 2 H+ + 2 Nitric oxide + 2 Rubredoxin reduced -> H2O + Nitrous oxide + 2 Rubredoxin oxidized | cytosol | - | bin_2_unicycler__44_15 | -
Nitric Oxide reductase (cytochrome b) periplasmic | Menaquinol 8 [cytosol] + 2 Nitric oxide [periplasm] -> Menaquinone 8 [cytosol] + H2O [periplasm] + Nitrous oxide [periplasm] | several | - | bin_2_unicycler__10_84 | -
Ureidoglycolate hydrolase | 2 H+ + H2O + (-)-Ureidoglycolate -> CO2 + Glyoxylate + 2 Ammonium | cytosol | 3.5.3.19 | bin_2_unicycler__12_81 | -